Roseibacterium-elongatum (paromita98/RECONSTRUCTION-OF-GENOME-SCALE-METABOLIC-MODEL): dimethylsulfoniopropanoate biosynthesis II (Spartina)
Organism: Roseicyclus elongatus
4 reactions and 10 genes.

1. S-Adenosyl-L-methionine:L-methionine S-methyltransferase (rxn00451_c0), EC 2.1.1.12
   L-Methionine + S-Adenosyl-L-methionine ⇌ S-Adenosyl-homocysteine + S-Methyl-L-methionine  (cytosol)
   KEGG R00649; MetaNetX MNXR106626

2. p-cumic alcohol:NAD+ oxidoreductase (rxn01867_c0), EC 1.2.1.8
   H2O + Betaine aldehyde + NAD → 2 H+ + NADH + BET  (cytosol)
   Genes: NZ_CP004372_1_107631_106252 or NZ_CP004372_1_1262262_1260847 or NZ_CP004372_1_1425931_1427523 or NZ_CP004372_1_1632611_1631493 or NZ_CP004372_1_2197065_2195413 or NZ_CP004372_1_2198510_2197071 or NZ_CP004372_1_2980606_2982090 or NZ_CP004372_1_3537424_3536006 or NZ_CP004372_1_561563_560139 or NZ_CP004372_1_776110_774680
   KEGG R02565; MetaNetX MNXR96237

3. p-Cumic alcohol:NADP+ oxidoreductase (rxn01868_c0), EC 1.2.1.8
   H2O + Betaine aldehyde + NADP ⇌ 2 H+ + NADPH + BET  (cytosol)
   Genes: NZ_CP004372_1_107631_106252 or NZ_CP004372_1_1262262_1260847 or NZ_CP004372_1_1425931_1427523 or NZ_CP004372_1_1632611_1631493 or NZ_CP004372_1_2197065_2195413 or NZ_CP004372_1_2198510_2197071 or NZ_CP004372_1_2980606_2982090 or NZ_CP004372_1_3537424_3536006 or NZ_CP004372_1_561563_560139 or NZ_CP004372_1_776110_774680
   KEGG R02566; MetaNetX MNXR96238

4. S-Adenosyl-L-methionine:L-methionine S-methyltransferase (rxn03265_c0), EC 2.1.1.12
   S-Adenosyl-L-methionine + Selenomethionine → S-Adenosyl-homocysteine + Se-Methylselenomethionine  (cytosol)
   KEGG R04772; MetaNetX MNXR109105